One subsystem of Model Exported from COBRA Toolbox (emilpaulitz/PCM), a genome-scale metabolic model of Arabidopsis thaliana: 3 reactions and 1 gene.

- NADP+ + 5,6-Dihydrouracil <=> NADPH + H+, proton + Uracil in the chloroplast. 5,6-Dihydrouracil:NADP+ oxidoreductase (EC 1.3.1.2), encoded by PYD1 [At3g17810].
- H2O, water + H+, proton + 3-Ureidopropionate => CO2, carbon dioxide + Ammonia + beta-Alanine in the chloroplast. 3-ureidopropanoate amidohydrolase (EC 3.5.1.6), encoded by unknown gene. Evidence and GPR from Uniprot or BRENDA
- H2O, water + 5,6-Dihydrouracil <=> 3-Ureidopropionate in the chloroplast. 5,6-dihydrouracil amidohydrolase (EC 3.5.2.2), encoded by unknown gene. Evidence and GPR from Uniprot or BRENDA

Subsystem: MetaCyc:uracil degradation I (reductive)